Purine metabolism in Escherichia coli O157:H7 str. Sakai
Subsystem of KBase model GCF_000008865.1, a genome-scale metabolic model of Escherichia coli O157:H7 str. Sakai. It holds 73 reactions and 61 genes.
The model file names no subsystems; reactions are grouped by the subsystem or pathway that their identifiers have in BiGG, VMH, KEGG or MetaCyc, so a group may be only a fragment of its pathway.

reaction | equation | compartment | EC | gene rule | PMID
(S)-ureidoglycolate amidohydrolase (decarboxylating) | H2O + 2 H+ + Ureidoglycolate => CO2 + 2 NH3 + Glyoxalate | cytosol | 3.5.1.116, 3.5.3.19 | allA [ECs0566] | -
ATP:AMP phosphotransferase | ATP + AMP + H+ <=> 2 ADP | cytosol | 2.7.4.3 | adk [ECs0527] | -
AMP phosphoribohydrolase | H2O + AMP <=> ribose-5-phosphate + Adenine | cytosol | 3.2.2.4 | amn [ECs2779] | -
Adenine aminohydrolase | H2O + H+ + Adenine => NH3 + HYXN | cytosol | 3.5.4.2 | adeD [ECs4602] | -
IMP:diphosphate phospho-D-ribosyltransferase | PRPP + HYXN => PPi + H+ + IMP | cytosol | 2.4.2.8 | hpt [ECs0129] | -
IMP:L-aspartate ligase (GDP-forming) | GTP + L-Aspartate + IMP => Phosphate + GDP + 2 H+ + Adenylosuccinate | cytosol | 6.3.4.4 | purA [ECs5153] | -
N6-(1,2-dicarboxyethyl)AMP AMP-lyase (fumarate-forming) | Adenylosuccinate <=> AMP + Fumarate | cytosol | 4.3.2.2 | purB [ECs1603] | -
1-(5'-Phosphoribosyl)-5-amino-4-(N-succinocarboxamide)-imidazole AMP-lyase | SAICAR <=> H+ + Fumarate + AICAR | cytosol | 4.3.2.2 | purB [ECs1603] | -
10-Formyltetrahydrofolate:5'-phosphoribosyl-5-amino-4-imidazolecarboxamide formyltransferase | 10-Formyltetrahydrofolate + AICAR <=> Tetrahydrofolate + FAICAR | cytosol | 2.1.2.3 | purH [ECs4929] | -
10-Formyltetrahydrofolate:5'-phosphoribosylglycinamide formyltransferase | 10-Formyltetrahydrofolate + GAR <=> H+ + Tetrahydrofolate + N-Formyl-GAR | cytosol | 2.1.2.2 | purN [ECs3362] | -
5'-Phosphoribosylformylglycinamide:L-glutamine amido-ligase (ADP-forming) | H2O + ATP + L-Glutamine + N-Formyl-GAR => ADP + Phosphate + L-Glutamate + H+ + 5'-Phosphoribosylformylglycinamidine | cytosol | 6.3.5.3 | purL [ECs3423] | -
2-(Formamido)-N1-(5-phosphoribosyl)acetamidine cyclo-ligase (ADP-forming) | ATP + 5'-Phosphoribosylformylglycinamidine <=> ADP + Phosphate + H+ + AIR | cytosol | 6.3.3.1 | purM [ECs3361] | -
IMP 1,2-hydrolase (decyclizing) | H2O + IMP <=> FAICAR | cytosol | 2.1.2.3, 3.5.4.10 | purH [ECs4929] | -
Inosine 5'-monophosphate phosphohydrolase | H2O + IMP => Phosphate + Inosine | cytosol | 3.1.3.5, 3.1.3.99 | ushA [ECs0533] | -
inosine:phosphate alpha-D-ribosyltransferase | Phosphate + Inosine <=> HYXN + Ribose 1-phosphate | cytosol | 2.4.2.1, 2.4.2.15 | deoD [ECs5343] | -
hypoxanthine:NAD+ oxidoreductase | H2O + NAD + HYXN <=> NADH + H+ + XAN | cytosol | 1.17.1.4 | paoB [ECs0315] or xdhA [ECs3739] or xdhB [ECs3740] or xdhC [ECs3741] | -
xanthine:NAD+ oxidoreductase | H2O + NAD + XAN => NADH + H+ + Urate | cytosol | 1.1.1.204, 1.17.1.4 | paoB [ECs0315] or (xdhB [ECs3740] and xdhC [ECs3741] and xdhA [ECs3739]) | -
Xanthosine ribohydrolase | H2O + Xanthosine <=> D-Ribose + XAN | cytosol | 3.2.2.1, 3.2.2.8 | rihB [ECs3054] and rihC [ECs0033] | -
Adenosine ribohydrolase | H2O + Adenosine <=> D-Ribose + Adenine | cytosol | 3.2.2.1, 3.2.2.7, 3.2.2.8 | rihB [ECs3054] and rihC [ECs0033] | -
Inosine ribohydrolase | H2O + Inosine <=> D-Ribose + HYXN | cytosol | 3.2.2.1, 3.2.2.2, 3.2.2.8 | rihB [ECs3054] and rihC [ECs0033] | -
Guanosine ribohydrolase | H2O + Guanosine <=> D-Ribose + Guanine | cytosol | 3.2.2.1, 3.2.2.8 | rihB [ECs3054] and rihC [ECs0033] | -
guanosine:phosphate alpha-D-ribosyltransferase | Phosphate + Guanosine <=> Guanine + Ribose 1-phosphate | cytosol | 2.4.2.1, 2.4.2.15 | deoD [ECs5343] | -
GMP:diphosphate 5-phospho-alpha-D-ribosyltransferase | PRPP + Guanine => PPi + H+ + GMP | cytosol | 2.4.2.22, 2.4.2.7, 2.4.2.8 | hpt [ECs0129] or gpt [ECs0265] | -
inosine-5'-phosphate:NADP+ oxidoreductase (aminating) | NADPH + 2 H+ + GMP => NADP + NH3 + IMP | cytosol | 1.6.6.8, 1.7.1.7 | guaC [ECs0108] | -
IMP:NAD+ oxidoreductase | H2O + NAD + IMP <=> NADH + H+ + XMP | cytosol | 1.1.1.205 | guaB [ECs3370] | -
Xanthosine 5'-phosphate phosphohydrolase | H2O + XMP => Phosphate + Xanthosine | cytosol | 3.1.3.5 | ushA [ECs0533] | -
Xanthosine:orthophosphate ribosyltransferase | Phosphate + Xanthosine <=> XAN + Ribose 1-phosphate | cytosol | 2.4.2.-, 2.4.2.1 | deoD [ECs5343] | -
XMP:pyrophosphate phosphoribosyltransferase | PRPP + XAN => PPi + H+ + XMP | cytosol | 2.4.2.22, 2.4.2.8 | hpt [ECs0129] or gpt [ECs0265] | -
Xanthosine-5'-phosphate:L-glutamine amido-ligase (AMP-forming) | H2O + ATP + L-Glutamine + XMP => PPi + AMP + L-Glutamate + 3 H+ + GMP | cytosol | 6.3.5.2 | - | -
Guanosine 5'-monophosphate phosphohydrolase | H2O + GMP => Phosphate + Guanosine | cytosol | 3.1.3.5 | ushA [ECs0533] | -
ATP:guanosine 5'-phosphotransferase | ATP + Guanosine <=> ADP + H+ + GMP | cytosol | 2.7.1.73 | gsk [ECs0530] | -
ATP:GMP phosphotransferase | ATP + H+ + GMP <=> ADP + GDP | cytosol | 2.7.4.8 | gmk [ECs4523] and phnN [ECs5077] | -
Adenosine:phosphate alpha-D-ribosyltransferase | Phosphate + Adenosine <=> Adenine + Ribose 1-phosphate | cytosol | 2.4.2.1 | deoD [ECs5343] | -
AMP:diphosphate phospho-D-ribosyltransferase | PRPP + Adenine => PPi + AMP + H+ | cytosol | 2.4.2.7, 2.4.2.8 | apt [ECs0522] | -
Deoxyadenosine:orthophosphate ribosyltransferase | Phosphate + Deoxyadenosine <=> Adenine + deoxyribose-1-phosphate | cytosol | 2.4.2.1 | deoD [ECs5343] | -
Deoxyguanosine:orthophosphate ribosyltransferase | Phosphate + Deoxyguanosine <=> Guanine + deoxyribose-1-phosphate | cytosol | 2.4.2.1, 2.4.2.4 | deoD [ECs5343] | -
Guanine aminohydrolase | H2O + H+ + Guanine => NH3 + XAN | cytosol | 3.5.4.3 | guaD [ECs3756] | -
Deoxyinosine:orthophosphate ribosyltransferase | Phosphate + Deoxyinosine <=> HYXN + deoxyribose-1-phosphate | cytosol | 2.4.2.1, 2.4.2.4 | deoD [ECs5343] | -
ATP:inosine 5'-phosphotransferase | ATP + Inosine <=> ADP + H+ + IMP | cytosol | 2.7.1.73 | gsk [ECs0530] | -
1-(5-Phospho-D-ribosyl)-5-amino-4-imidazolecarboxylate carboxy-lyase | H+ + 5'-Phosphoribosyl-4-carboxy-5-aminoimidazole => CO2 + AIR | cytosol | 4.1.1.21 | (purE [ECs0585] and purK [ECs0584]) or purK [ECs0584] or purE [ECs0585] | -
2'-Deoxyguanosine 5'-monophosphate phosphohydrolase | H2O + dGMP => Phosphate + Deoxyguanosine | cytosol | 3.1.3.5 | ushA [ECs0533] | -
2'-Deoxyguanosine 5'-triphosphate:oxydized-thioredoxin 2'-oxidoreductase | GTP + trdrd => H2O + dGTP + trdox | cytosol | 1.17.4.2 | nrdD [ECs5215] | -
ATP:dGDP phosphotransferase | ATP + dGDP <=> ADP + dGTP | cytosol | 2.7.4.6 | ndk [ECs3380] | -
(S)-Ureidoglycolate:NADP+ oxidoreductase | NADP + Ureidoglycolate <=> NADPH + H+ + Oxalurate | cytosol | 1.1.1.154 | allD [ECs0579] | -
(S)-Ureidoglycolate:NAD+ oxidoreductase | NAD + Ureidoglycolate <=> NADH + H+ + Oxalurate | cytosol | 1.1.1.154, 1.1.1.350 | allD [ECs0579] | -
rxn04457 | 5-Hydroxy-2-oxo-4-ureido-2,5-dihydro-1H-imidazole-5-carboxylate => CO2 + (R)-Allantoin | cytosol | - | - | -
5-phosphoribosylamine:diphosphate phospho-alpha-D-ribosyltransferase (glutamate-amidating) | H2O + L-Glutamine + PRPP => PPi + L-Glutamate + H+ + 5-Phosphoribosylamine | cytosol | 2.4.2.14 | purF [ECs3196] | -
5-Phospho-D-ribosylamine:glycine ligase (ADP-forming) | ATP + Glycine + 5-Phosphoribosylamine => ADP + Phosphate + H+ + GAR | cytosol | 6.3.4.13 | purD [ECs4928] | -
ATP:GDP phosphotransferase | ATP + GDP <=> ADP + GTP | cytosol | 2.7.4.6 | ndk [ECs3380] | -
Adenosine 5'-monophosphate phosphohydrolase | H2O + AMP => Phosphate + Adenosine | cytosol | 3.1.3.5 | ushA [ECs0533] | -
Adenosine aminohydrolase | H2O + H+ + Adenosine => NH3 + Inosine | cytosol | 3.5.4.4 | add [ECs2331] | -
P1,P4-bis(5'-adenosyl)-tetraphosphate nucleotidebisphosphohydrolase | H2O + AppppA => 2 ADP | cytosol | 3.6.1.41 | apaH [ECs0054] | -
ATP:(d)GMP phosphotransferase | ATP + H+ + dGMP <=> ADP + dGDP | cytosol | 2.7.4.12, 2.7.4.8 | gmk [ECs4523] and phnN [ECs5077] | -
1-(5-Phosphoribosyl)-5-amino-4-carboxyimidazole:L-aspartate ligase (ADP-forming) | ATP + L-Aspartate + 5'-Phosphoribosyl-4-carboxy-5-aminoimidazole => ADP + Phosphate + H+ + SAICAR | cytosol | 6.3.2.6 | purC [ECs3338] | -
ATP:IDP phosphotransferase | ATP + IDP <=> ADP + ITP | cytosol | 2.7.4.6 | ndk [ECs3380] | -
ADPribose ribophosphohydrolase | H2O + ADPribose => AMP + 2 H+ + ribose-5-phosphate | cytosol | 3.6.1.-, 3.6.1.13, 3.6.1.21 | nudF [ECs3922] | -
2'-Deoxyadenosine 5'-diphosphate:oxidized-thioredoxin 2'-oxidoreductase | ADP + trdrd => H2O + dADP + trdox | cytosol | 1.17.4.1 | nrdB [ECs3118] or (nrdF [ECs3539] and nrdE [ECs3538] and nrdI [ECs3537]) or nrdA [ECs3117] | -
ATP:dAMP phosphotransferase | ATP + H+ + dAMP <=> ADP + dADP | cytosol | 2.7.4.11, 2.7.4.3 | adk [ECs0527] | -
ATP:dADP phosphotransferase | ATP + dADP <=> ADP + dATP | cytosol | 2.7.4.6 | ndk [ECs3380] | -
ATP:sulfate adenylyltransferase | ATP + Sulfate <=> PPi + APS | cytosol | 2.7.7.4 | cysD [ECs3606] or cysN [ECs3605] | -
ATP:adenylylsulfate 3'-phosphotransferase | ATP + APS <=> ADP + 3-phosphoadenylylsulfate + H+ | cytosol | 2.7.1.25 | cysC [ECs3604] | -
ATP:GTP 3'-diphosphotransferase | ATP + GTP <=> AMP + 2 H+ + Guanosine 5'-triphosphate,3'-diphosphate | cytosol | 2.7.6.5 | relA [ECs3644] or spoT [ECs4525] | -
Guanosine 3'-diphosphate 5'-triphosphate 5'-phosphohydrolase | H2O + Guanosine 5'-triphosphate,3'-diphosphate => Phosphate + H+ + Guanosine 3',5'-bis(diphosphate) | cytosol | 3.6.1.11, 3.6.1.40 | gpp [ECs4712] | -
guanosine-3',5'-bis(diphosphate) 3'-diphosphohydrolase | H2O + Guanosine 3',5'-bis(diphosphate) => PPi + GDP | cytosol | 3.1.7.2 | spoT [ECs4525] and relA [ECs3644] | -
ATP diphosphate-lyase (cyclizing; 3',5'-cyclic-AMP-forming) | ATP => PPi + H+ + cAMP | cytosol | 4.6.1.1 | (ygiF [ECs3937] and cyaA [ECs4736]) or (ygiF [ECs3937] and cyaA [ECs4736]) | -
Urea amidohydrolase | H2O + 2 H+ + Urea => CO2 + 2 NH3 | cytosol | 3.5.1.5 | (ureC [ECs1324] and ureA [ECs1322] and ureB [ECs1323]) or (ureE [ECs1325] and ureD [ECs1321] and ureG [ECs1327] and ureF [ECs1326]) | -
2',3'-Cyclic AMP 3'-nucleotidohydrolase | H2O + 2',3'-Cyclic AMP => H+ + 3'-AMP | cytosol | 3.1.4.16 | cpdB [ECs5191] | -
2',3'-Cyclic GMP 3'-nucleotidohydrolase | H2O + 2',3'-Cyclic GMP => H+ + Gp | cytosol | 3.1.4.16 | cpdB [ECs5191] | -
2'-Deoxyadenosine 5'-monophosphate phosphohydrolase | H2O + dAMP => Phosphate + Deoxyadenosine | cytosol | 3.1.3.5 | ushA [ECs0533] | -
Deoxyadenosine aminohydrolase | H2O + H+ + Deoxyadenosine => NH3 + Deoxyinosine | cytosol | 3.5.4.4 | add [ECs2331] | -
2'-Deoxyguanosine 5'-diphosphate:oxidized-thioredoxin 2'-oxidoreductase | GDP + trdrd => H2O + dGDP + trdox | cytosol | 1.17.4.1 | nrdB [ECs3118] or (nrdF [ECs3539] and nrdE [ECs3538] and nrdI [ECs3537]) or nrdA [ECs3117] | -
ATP:carbamate phosphotransferase | ATP + CO2 + NH3 <=> ADP + 2 H+ + Carbamoylphosphate | cytosol | 2.7.2.2 | yahI [ECs0372] and ybcF [ECs0583] | -
2'-Deoxyadenosine 5'-triphosphate:oxydized-thioredoxin 2'-oxidoreductase | ATP + trdrd => H2O + dATP + trdox | cytosol | 1.17.4.2 | nrdD [ECs5215] | -

Genes: hpt, deoD, purB, paoB, xdhA, xdhB, xdhC, cysC, spoT, relA, allA, guaC, adk, adeD, ushA, amn, purE, purK, nrdD, allD, gpp, rihB, rihC, apt, purF, ndk, purA, apaH, gmk, phnN, gpt, purC, purH, nudF, purD, nrdB, nrdF, nrdE, nrdI, nrdA, cysD, cysN, gsk, ygiF, cyaA, ureC, ureA, ureB, ureE, ureD, ureG, ureF, purM, cpdB, guaB, purL, yahI, ybcF, guaD, purN, add